Saccharomyces cerevisiae_ActSeekN--2459.900716071449-2881.031673918169 (SandraCastilloPriego/CarveFungi): genome-scale metabolic model of Saccharomyces cerevisiae
File Saccharomyces cerevisiae_ActSeekN--2459.900716071449-2881.031673918169.sbml in the GitHub repository SandraCastilloPriego/CarveFungi.
Metabolic model of Saccharomyces cerevisiae_ActSeekN. This model was reconstructed with CarveMe for Fungi.

The model has 2051 reactions, 1570 metabolites and 692 genes. Metabolites by compartment: cytosol 820, extracellular 270, mitochondrion 218, endoplasmic reticulum 127, peroxisome 92, nucleus 27, lipid particle 16.
The model file names no subsystems; reactions are grouped by the subsystem or pathway that their identifiers have in BiGG, VMH, KEGG or MetaCyc, so a group may be only a fragment of its pathway.

Subsystems (reactions, genes):
- Transport: 505, 18
- Reactions with no subsystem: 438, 194
- Exchange and demand reactions: 278, 0
- Pyrimidine metabolism: 60, 38
- Purine metabolism: 57, 50
- Fatty acid biosynthesis: 48, 3
- Glycine, serine and threonine metabolism: 30, 25
- Arginine and proline metabolism: 25, 18
- Glycolysis / Gluconeogenesis: 22, 35
- Glycerophospholipid metabolism: 22, 19
- Steroid biosynthesis: 20, 3
- Pyruvate metabolism: 20, 20
- Alanine, aspartate and glutamate metabolism: 20, 37
- N-Glycan biosynthesis: 20, 0
- Aminoacyl-tRNA biosynthesis: 19, 19
- Fatty acid elongation: 18, 4
- Cysteine and methionine metabolism: 18, 20
- Inositol phosphate metabolism: 17, 35
- Sphingolipid metabolism: 16, 6
- Nicotinate and nicotinamide metabolism: 16, 20
- Phenylalanine, tyrosine and tryptophan biosynthesis: 15, 8
- Thiamine metabolism: 15, 9
- Fructose and mannose metabolism: 14, 13
- Tryptophan metabolism: 14, 12
- Glycerolipid metabolism: 13, 18
- One carbon pool by folate: 13, 7
- Folate biosynthesis: 12, 4
- Phenylalanine metabolism: 11, 13
- Pantothenate and CoA biosynthesis: 10, 16
- Galactose metabolism: 10, 8
- Riboflavin metabolism: 10, 8
- Citrate cycle (TCA cycle): 10, 15
- Glutathione metabolism: 10, 11
- Pentose phosphate pathway: 10, 22
- Lysine biosynthesis: 9, 7
- Porphyrin and chlorophyll metabolism: 9, 6
- Histidine metabolism: 9, 4
- Fatty Acid Degradation: 8, 2
- Terpenoid backbone biosynthesis: 8, 8
- Vitamin B6 metabolism: 8, 10
- Pentose and glucuronate interconversions: 7, 11
- Valine, leucine and isoleucine biosynthesis: 7, 6
- Lysine degradation: 7, 2
- Ubiquinone and other terpenoid-quinone biosynthesis: 7, 8
- Amino sugar and nucleotide sugar metabolism: 7, 8
- Starch and sucrose metabolism: 7, 11
- Glyoxylate and dicarboxylate metabolism: 6, 7
- Biosynthesis of unsaturated fatty acids: 6, 0
- Tyrosine metabolism: 6, 4
- Carotenoid biosynthesis: 6, 0
- Valine, leucine and isoleucine degradation: 6, 2
- fatty acid elongation -- saturated: 6, 1
- Sulfur metabolism: 5, 7
- Propanoate metabolism: 5, 2
- oleate beta-oxidation (isomerase-dependent, yeast): 5, 2
- Biotin metabolism: 4, 3
- Nitrogen metabolism: 4, 2
- Butanoate metabolism: 3, 2
- Retinol metabolism: 3, 0
- Carbon fixation in photosynthetic organisms: 3, 5
- Streptomycin biosynthesis: 3, 3
- Methane metabolism: 3, 1
- L-leucine degradation III: 2, 1
- superpathway of ergosterol biosynthesis I: 2, 0
- Toluene degradation: 2, 1
- beta-Alanine metabolism: 2, 4
- Carbon fixation pathways in prokaryotes: 2, 2
- NAD/NADH phosphorylation and dephosphorylation: 2, 1
- inositol diphosphates biosynthesis: 2, 1
- (aminomethyl)phosphonate degradation: 2, 2
- L-tryptophan degradation XI (mammalian, via kynurenine): 2, 0
- Benzoate degradation: 2, 1
- Chlorocyclohexane and chlorobenzene degradation: 2, 1
- superoxide radicals degradation: 2, 2
- aminopropanol phosphate biosynthesis II: 1, 1
- superpathway of branched chain amino acid biosynthesis: 1, 1
- Chloroalkane and chloroalkene degradation: 1, 0
- pyruvate fermentation to acetate and lactate I: 1, 4
- superpathway of cytosolic glycolysis (plants), pyruvate dehydrogenase and TCA cycle: 1, 3
- Synthesis and degradation of ketone bodies: 1, 0
- ophiobolin F biosynthesis: 1, 1
- sedoheptulose bisphosphate bypass: 1, 2
- polyphosphate metabolism: 1, 3
- Ether lipid metabolism: 1, 0
- tRNA splicing I: 1, 0
- firefly bioluminescence: 1, 3
- superpathway of chorismate metabolism: 1, 1
- L-isoleucine degradation II: 1, 2
- formaldehyde assimilation I (serine pathway): 1, 0
- vanillin biosynthesis I: 1, 0
- N6-L-threonylcarbamoyladenosine37-modified tRNA biosynthesis: 1, 1
- Various types of N-glycan biosynthesis: 1, 0
- Furfural degradation: 1, 0
- formaldehyde oxidation II (glutathione-dependent): 1, 1
- ubiquinol-6 bypass biosynthesis (eukaryotic): 1, 0
- beta-alanine biosynthesis II: 1, 2
- dehydro-D-arabinono-1,4-lactone biosynthesis: 1, 1
- Aminobenzoate degradation: 1, 8

Biomass reaction BIOMASS - artificial_1: 0.253 (1->3)-beta-D-glucan 1 g [cytosol] + 0.048 ash 1 g [cytosol] + 60 ATP(4-) [cytosol] + 0.01 chitin 1 g [cytosol] + 0.005 DNA 1 g [cytosol] + 0.1 glycogen 1 g [cytosol] + 60 water [cytosol] + 0.07 Mannan [cytosol] + 0.075 lipid [cytosol] + 0.36 protein [cytosol] + 0.058 RNA 1 g [cytosol] + 0.001 sterol [endoplasmic reticulum] + 0.015 Trehalose 1 g [cytosol] + 0.0001 ferricytochrome c [cytosol] + 0.0001 ferrocytochrome c [cytosol] + 0.0001 retinoate [cytosol] + 0.0001 thiamine(+) triphosphate(4-) [cytosol] + 0.0001 riboflavin(1-) [cytosol] + 0.0001 biotinate [cytosol] + 0.0001 ubiquinone-6 [mitochondrion] + 0.0001 coenzyme A(4-) [cytosol] + 0.0001 (6S)-5,6,7,8-tetrahydrofolate [cytosol] => 60 ADP(3-) [cytosol] + biomass 1 gDCW [cytosol] + 60 H+ [cytosol] + 60 hydrogenphosphate [cytosol]